One subsystem of AGORA2 Streptococcus pneumoniae CDC0288 04, a genome-scale metabolic model of Streptococcus pneumoniae CDC0288 04, version 2.01: 11 reactions and 1 gene.

1. adenosylcobyric acid synthase (glutamine-hydrolysing), EC 6.3.5.10
   Adenosyl cobyrinate diamide + 4 ATP + 4 L-glutamine + 4 H2O -> adenosyl-cobyric acid + 4 ADP + 4 L-glutamate + 4 H+ + 4 phosphate  (cytosol)
   Genes: 453364.9.1059.peg
   MetaNetX MNXR81554

2. Cobinamide adenyltransferase, EC 2.5.1.17
   ATP + Cobinamide + H+ <-> Adenosyl cobinamide + triphosphate(5-)  (cytosol)
   MetaNetX MNXR81868

3. Adenosyl cobinamide kinase, EC 2.7.1.156
   Adenosyl cobinamide + ATP -> Adenosyl cobinamide phosphate + ADP + H+  (cytosol)
   MetaNetX MNXR81559

4. Adenosyl cobinamide phosphate guanyltransferase, EC 2.7.1.156
   Adenosyl cobinamide phosphate + GTP + H+ -> Adenosine-GDP-cobinamide + Diphosphate  (cytosol)
   MetaNetX MNXR356

5. Adenosylcobalamin 5-phosphate synthase, EC 3.1.3.73
   Adenosine-GDP-cobinamide + N1-(alpha-D-ribosyl)-5,6-dimethylbenzimidazole -> Adenosylcobalamin + GMP + H+  (cytosol)
   MetaNetX MNXR81563

6. Oxygen Independent coproporphyrinogen-III oxidase, EC 1.3.99.22
   2 S-Adenosyl-L-methionine + Coproporphyrinogen III -> 2 CO2 + 2 5-Deoxyadenosine + 2 L-methionine + Protoporphyrinogen IX  (cytosol)
   MetaNetX MNXR1273

7. protoporphyrinogen oxidase (anaerobic), EC 1.3.3.4
   3 Fumarate + Protoporphyrinogen IX -> Protoporphyrin + 3 Succinate  (cytosol)
   MetaNetX MNXR69778

8. alpha-ribazole 5-phosphate phosphatase, EC 3.1.3.-
   N1-(5-Phospho-alpha-D-ribosyl)-5,6-dimethylbenzimidazole + H2O -> phosphate + N1-(alpha-D-ribosyl)-5,6-dimethylbenzimidazole  (cytosol)
   MetaNetX MNXR4671

9. uroporphyrinogen methyltransferase, EC 2.1.1.107
   2 S-Adenosyl-L-methionine + Uroporphyrinogen III -> 2 S-Adenosyl-L-homocysteine + dihydrosirohydrochlorin + H+  (cytosol)
   MetaNetX MNXR5286

10. sirohydrochlorin dehydrogenase (NAD), EC 1.3.1.76, 2.1.1.107
   dihydrosirohydrochlorin + NAD+ -> H+ + NADH + sirohydrochlorin  (cytosol)
   MetaNetX MNXR69898

11. sirohydrochlorin ferrochelatase, EC 2.1.1.107, 1.3.1.76, 4.99.1.4
   Fe2+ + sirohydrochlorin -> 3 H+ + Siroheme  (cytosol)
   MetaNetX MNXR69900

Subsystem: Vitamin B12 metabolism